D-Glutamine and D-glutamate metabolism in Collinsella aerofaciens
Subsystem of 74426.49 (emmamglass/Bacterial_Pathogens_GENRE_Database), a genome-scale metabolic model of Collinsella aerofaciens. It holds 3 reactions and 3 genes.
The model file names no subsystems; reactions are grouped by the subsystem or pathway that their identifiers have in BiGG, VMH, KEGG or MetaCyc, so a group may be only a fragment of its pathway.
Identifiers like caer:CSV91_05605 are KEGG genes, often of other species, which seem to stand in for this genome's matching genes.

- L-Glutamate <-> D-Glutamate in the cytosol. Glutamate Racemase (EC 5.1.1.3), encoded by caer:CSV91_05605.
- UDP-N-acetylmuramoyl-L-alanine + ATP + D-Glutamate -> UDP-N-acetylmuramoyl-L-alanyl-D-glutamate + ADP + Phosphate + H+ in the cytosol. UDP-N-acetylmuramoyl-L-alanine:D-glutamate ligase(ADP-forming) (EC 6.3.2.9), encoded by caer:CSV91_01535.
- ATP + L-Alanine + UDP-MurNAc -> ADP + Phosphate + H+ + UDP-N-acetylmuramoyl-L-alanine in the cytosol. UDP-N-acetylmuramate:L-alanine ligase (ADP-forming) (EC 6.3.2.8), encoded by caer:CSV91_01550.

Genes: caer:CSV91_05605, caer:CSV91_01535, caer:CSV91_01550